Pathway: Valine, leucine and isoleucine degradation - Listeria monocytogenes Lm60 (serotype 1/2a)
KEGG pathway lmom00280
Organism: Listeria monocytogenes Lm60 (serotype 1/2a) (Prokaryotes > Bacteria > Bacilli > Listeria)
Derived from the reference map by orthology, which does not show that the pathway is active here.
Class: Metabolism > Amino acid metabolism

[Reactions]
L-Leucine <=> 4-Methyl-2-oxopentanoate. L-Leucine + 2-Oxoglutarate <=> 4-Methyl-2-oxopentanoate + L-Glutamate (R01090, EC 2.6.1.42). Catalysed by branched-chain amino acid aminotransferase: IJ09_05400.
4-Methyl-2-oxopentanoate + Thiamin diphosphate => 3-Methyl-1-hydroxybutyl-ThPP. 4-Methyl-2-oxopentanoate + Thiamin diphosphate <=> 3-Methyl-1-hydroxybutyl-ThPP + CO2 (R07601, EC 1.2.4.4). Catalysed by 2-oxoisovalerate dehydrogenase E1 component subunit alpha: IJ09_03150; 2-oxoisovalerate dehydrogenase E1 component subunit beta: IJ09_03145.
3-Methyl-1-hydroxybutyl-ThPP + Enzyme N6-(lipoyl)lysine <=> [Dihydrolipoyllysine-residue (2-methylpropanoyl)transferase] S-(3-methylbutanoyl)dihydrolipoyllysine + Thiamin diphosphate (R07602, EC 1.2.4.4). Catalysed by 2-oxoisovalerate dehydrogenase E1 component subunit alpha: IJ09_03150; 2-oxoisovalerate dehydrogenase E1 component subunit beta: IJ09_03145.
[Dihydrolipoyllysine-residue (2-methylpropanoyl)transferase] S-(3-methylbutanoyl)dihydrolipoyllysine => 3-Methylbutanoyl-CoA + Enzyme N6-(dihydrolipoyl)lysine. 3-Methylbutanoyl-CoA + Enzyme N6-(dihydrolipoyl)lysine <=> CoA + [Dihydrolipoyllysine-residue (2-methylpropanoyl)transferase] S-(3-methylbutanoyl)dihydrolipoyllysine (R04097, EC 2.3.1.168). Catalysed by 2-oxoisovalerate dehydrogenase E2 component (dihydrolipoyl transacylase): IJ09_03140.
Enzyme N6-(dihydrolipoyl)lysine => Enzyme N6-(lipoyl)lysine. Enzyme N6-(dihydrolipoyl)lysine + NAD+ <=> Enzyme N6-(lipoyl)lysine + NADH + H+ (R07618, EC 1.8.1.4). Catalysed by dihydrolipoyl dehydrogenase: IJ09_03155, IJ09_05015.
3-Methyl-2-oxobutanoic acid + Thiamin diphosphate => 2-Methyl-1-hydroxypropyl-ThPP. 3-Methyl-2-oxobutanoic acid + Thiamin diphosphate <=> 2-Methyl-1-hydroxypropyl-ThPP + CO2 (R07599, EC 1.2.4.4). Catalysed by 2-oxoisovalerate dehydrogenase E1 component subunit alpha: IJ09_03150; 2-oxoisovalerate dehydrogenase E1 component subunit beta: IJ09_03145.
2-Methyl-1-hydroxypropyl-ThPP + Enzyme N6-(lipoyl)lysine <=> [Dihydrolipoyllysine-residue (2-methylpropanoyl)transferase] S-(2-methylpropanoyl)dihydrolipoyllysine + Thiamin diphosphate (R07600, EC 1.2.4.4). Catalysed by 2-oxoisovalerate dehydrogenase E1 component subunit alpha: IJ09_03150; 2-oxoisovalerate dehydrogenase E1 component subunit beta: IJ09_03145.
(S)-3-Methyl-2-oxopentanoic acid + Thiamin diphosphate => 2-Methyl-1-hydroxybutyl-ThPP. (S)-3-Methyl-2-oxopentanoic acid + Thiamin diphosphate <=> 2-Methyl-1-hydroxybutyl-ThPP + CO2 (R07603, EC 1.2.4.4). Catalysed by 2-oxoisovalerate dehydrogenase E1 component subunit alpha: IJ09_03150; 2-oxoisovalerate dehydrogenase E1 component subunit beta: IJ09_03145.
Enzyme N6-(lipoyl)lysine + 2-Methyl-1-hydroxybutyl-ThPP => [Dihydrolipoyllysine-residue (2-methylpropanoyl)transferase] S-(2-methylbutanoyl)dihydrolipoyllysine + Thiamin diphosphate. 2-Methyl-1-hydroxybutyl-ThPP + Enzyme N6-(lipoyl)lysine <=> [Dihydrolipoyllysine-residue (2-methylpropanoyl)transferase] S-(2-methylbutanoyl)dihydrolipoyllysine + Thiamin diphosphate (R07604, EC 1.2.4.4). Catalysed by 2-oxoisovalerate dehydrogenase E1 component subunit alpha: IJ09_03150; 2-oxoisovalerate dehydrogenase E1 component subunit beta: IJ09_03145.
[Dihydrolipoyllysine-residue (2-methylpropanoyl)transferase] S-(2-methylbutanoyl)dihydrolipoyllysine => (S)-2-Methylbutanoyl-CoA + Enzyme N6-(dihydrolipoyl)lysine. (S)-2-Methylbutanoyl-CoA + Enzyme N6-(dihydrolipoyl)lysine <=> CoA + [Dihydrolipoyllysine-residue (2-methylpropanoyl)transferase] S-(2-methylbutanoyl)dihydrolipoyllysine (R03174, EC 2.3.1.168). Catalysed by 2-oxoisovalerate dehydrogenase E2 component (dihydrolipoyl transacylase): IJ09_03140.
Acetyl-CoA <=> Acetoacetyl-CoA. 2 Acetyl-CoA <=> CoA + Acetoacetyl-CoA (R00238, EC 2.3.1.9). Catalysed by acetyl-CoA C-acetyltransferase: IJ09_02935.
Acetyl-CoA + Acetoacetyl-CoA => (S)-3-Hydroxy-3-methylglutaryl-CoA. (S)-3-Hydroxy-3-methylglutaryl-CoA + CoA <=> Acetyl-CoA + H2O + Acetoacetyl-CoA (R01978, EC 2.3.3.10). Catalysed by hydroxymethylglutaryl-CoA synthase: IJ09_02930.
[Dihydrolipoyllysine-residue (2-methylpropanoyl)transferase] S-(2-methylpropanoyl)dihydrolipoyllysine => 2-Methylpropanoyl-CoA + Enzyme N6-(dihydrolipoyl)lysine. 2-Methylpropanoyl-CoA + Enzyme N6-(dihydrolipoyl)lysine <=> CoA + [Dihydrolipoyllysine-residue (2-methylpropanoyl)transferase] S-(2-methylpropanoyl)dihydrolipoyllysine (R02662, EC 2.3.1.168). Catalysed by 2-oxoisovalerate dehydrogenase E2 component (dihydrolipoyl transacylase): IJ09_03140.
L-Valine <=> 3-Methyl-2-oxobutanoic acid. L-Valine + 2-Oxoglutarate <=> 3-Methyl-2-oxobutanoic acid + L-Glutamate (R01214, EC 2.6.1.42). Catalysed by branched-chain amino acid aminotransferase: IJ09_05400.
2-Methyl-3-oxopropanoate => Propanoyl-CoA. 2-Methyl-3-oxopropanoate + CoA + NAD+ <=> Propanoyl-CoA + CO2 + NADH + H+ (R00922, EC 1.2.1.27). Catalysed by malonate-semialdehyde dehydrogenase (acetylating) / methylmalonate-semialdehyde dehydrogenase: IJ09_08405.
L-Isoleucine <=> (S)-3-Methyl-2-oxopentanoic acid. L-Isoleucine + 2-Oxoglutarate <=> (S)-3-Methyl-2-oxopentanoic acid + L-Glutamate (R02199, EC 2.6.1.42). Catalysed by branched-chain amino acid aminotransferase: IJ09_05400.
